Nucleotide metabolism - Micromonospora cynarisoli HUAS LYJ1
KEGG pathway mcyn01232
Organism: Micromonospora cynarisoli HUAS LYJ1
The steps and any description are KEGG's general ones. This genome's genes are matched to them by orthology.
Only part of this genome's gene assignments is listed here.
Class: Pathway map

Reactions:
* Xanthosine 5'-phosphate => GMP. ATP + Xanthosine 5'-phosphate + Ammonia <=> AMP + Diphosphate + GMP (R01230, EC 6.3.5.2). Catalysed by GMP synthase (glutamine-hydrolysing): guaA (Q2K16_15860).
* Xanthosine 5'-phosphate => GMP. ATP + Xanthosine 5'-phosphate + L-Glutamine + H2O <=> AMP + Diphosphate + GMP + L-Glutamate (R01231, EC 6.3.5.2). Catalysed by GMP synthase (glutamine-hydrolysing): guaA.
* Hypoxanthine => IMP. IMP + Diphosphate <=> Hypoxanthine + 5-Phospho-alpha-D-ribose 1-diphosphate (R01132, EC 2.4.2.8). Catalysed by hypoxanthine phosphoribosyltransferase: hpt (Q2K16_17975).
* Guanine => GMP. GMP + Diphosphate <=> Guanine + 5-Phospho-alpha-D-ribose 1-diphosphate (R01229, EC 2.4.2.8). Catalysed by hypoxanthine phosphoribosyltransferase: hpt.
* Xanthine => Xanthosine 5'-phosphate. Xanthosine 5'-phosphate + Diphosphate <=> Xanthine + 5-Phospho-alpha-D-ribose 1-diphosphate (R02142, EC 2.4.2.8). Catalysed by hypoxanthine phosphoribosyltransferase: hpt.
